Butanoate metabolism in Acinetobacter calcoaceticus TG19588
Subsystem of AGORA2 Acinetobacter calcoaceticus TG19588, a genome-scale metabolic model of Acinetobacter calcoaceticus TG19588, version 2.01. It holds 14 reactions and 29 genes.

1. Acetyl-CoA:acetoacetyl-CoA transferase, reversible (ACACCTr), EC 2.8.3.8
   Acetoacetyl-CoA + Acetate <-> Acetoacetate + Acetyl-CoA  (cytosol)
   Genes: B790_RS0101770 and unknown gene

2. (R)-3-Hydroxybutanoate:NAD+ oxidoreductase (BDH), EC 1.1.1.30
   (R)-3-hydroxybutyrate + Nicotinamide adenine dinucleotide <-> Acetoacetate + proton + Nicotinamide adenine dinucleotide - reduced  (cytosol)
   Genes: B790_RS0101275

3. acetoin dehydrogenase complex (ACTNDH), EC 2.3.1.190
   (R)-Acetoin + Coenzyme A + Nicotinamide adenine dinucleotide <-> Acetaldehyde + Acetyl-CoA + proton + Nicotinamide adenine dinucleotide - reduced  (cytosol)
   Genes: B790_RS0101880 and B790_RS0101890 and B790_RS0101875 and B790_RS0101885

4. Acetyl-CoA:butyrate-CoA transferase, reversible (BUTCTr), EC 2.8.3.8
   Acetate + Butanoyl-CoA <-> Acetyl-CoA + Butyrate  (cytosol)
   Genes: unknown gene and B790_RS0101770

5. acyl-CoA dehydrogenase (hexanoyl-CoA) (ACOAD2), EC 1.3.8.1
   proton + trans-Hex-2-enoyl-CoA + Nicotinamide adenine dinucleotide - reduced <-> Hexanoyl-CoA (n-C6:0CoA) + Nicotinamide adenine dinucleotide  (cytosol)
   Genes: B790_RS0100095 or B790_RS0118015

6. R R butanediol dehydrogenase (BTDD_RR), EC 1.1.1.4
   R R 2 3 Butanediol + Nicotinamide adenine dinucleotide <-> (R)-Acetoin + proton + Nicotinamide adenine dinucleotide - reduced  (cytosol)
   Genes: B790_RS0101865

7. glutaryl-CoA dehydrogenase (GLUTCOADH2), EC 1.3.8.6
   Flavin adenine dinucleotide oxidized + glutaryl-CoA(5-) + proton -> crotonoyl-CoA(4-) + Carbon dioxide + Flavin adenine dinucleotide reduced  (cytosol)
   Genes: B790_RS0106845

8. acyl-CoA dehydrogenase (butanoyl-CoA) (ACOAD1), EC 1.3.8.1
   crotonoyl-CoA(4-) + proton + Nicotinamide adenine dinucleotide - reduced <-> Butanoyl-CoA + Nicotinamide adenine dinucleotide  (cytosol)
   Genes: (B790_RS0118015 or B790_RS0100095) or (B790_RS0102140 or B790_RS0105060 or B790_RS0103520 or B790_RS0103575 or B790_RS0118055 or B790_RS0110370 or B790_RS0110650 or B790_RS0116300 or B790_RS0109570 or B790_RS0114060)

9. acyl-CoA dehydrogenase (butanoyl-CoA) (ACOAD1fi)
   Butanoyl-CoA + Flavin adenine dinucleotide oxidized -> crotonoyl-CoA(4-) + Flavin adenine dinucleotide reduced  (cytosol)
   Genes: B790_RS0103440

10. Hydroxymethylglutaryl-CoA lyase (HMGL), EC 4.1.3.4
   Hydroxymethylglutaryl-CoA -> Acetoacetate + Acetyl-CoA  (cytosol)
   Genes: B790_RS0103460 or DY143_RS05340

11. acetoacetyl-CoA reductase reversible (PHPB2i)
   Acetoacetyl-CoA + proton + Nicotinamide adenine dinucleotide phosphate - reduced -> (S)-3-hydroxybutanoyl-CoA(4-) + Nicotinamide adenine dinucleotide phosphate  (cytosol)
   Genes: B790_RS0103535 or B790_RS0103535

12. (S)-3-Hydroxybutanoyl-coa[c] 3-epimerase (3HBCOAE), EC 5.1.2.3
   (S)-3-hydroxybutanoyl-CoA(4-) <-> (R)-3-hydroxybutanoyl-CoA(4-)  (cytosol)
   Genes: (B790_RS0112285 or B790_RS0116875) or (B790_RS0116875 or B790_RS0112285)

13. (S,S)-Butane-2,3-diol:NAD+ oxidoreductase (SBTDOX), EC 1.1.1.76
   (S,S)-2,3-Butanediol + Nicotinamide adenine dinucleotide <-> (S)-Acetoin + proton + Nicotinamide adenine dinucleotide - reduced  (cytosol)
   Genes: B790_RS0101865 or B790_RS0101870

14. succinate-semialdehyde dehydrogenase (NAD), reversible (SSALxr), EC 1.2.1.16, 1.2.1.24
   Water + Nicotinamide adenine dinucleotide + Succinic semialdehyde <-> 2 proton + Nicotinamide adenine dinucleotide - reduced + Succinate  (cytosol)
   Genes: DY143_RS00685 or DY143_RS08105

Genes: B790_RS0112285, B790_RS0116875, B790_RS0101770, B790_RS0118015, B790_RS0100095, B790_RS0102140, B790_RS0105060, B790_RS0103520, B790_RS0103575, B790_RS0118055, B790_RS0110370, B790_RS0110650, B790_RS0116300, B790_RS0109570, B790_RS0114060, B790_RS0103440, B790_RS0101880, B790_RS0101890, B790_RS0101875, B790_RS0101885, B790_RS0101275, B790_RS0101865, B790_RS0106845, B790_RS0103460, DY143_RS05340, B790_RS0103535, B790_RS0101870, DY143_RS00685, DY143_RS08105